Methionine and cysteine metabolism in Bacillus cereus m1293
Subsystem of AGORA2 Bacillus cereus m1293, a genome-scale metabolic model of Bacillus cereus m1293, version 2.01. It holds 38 reactions and 79 genes.

1. 2-Hydroxy-3-keto-5-methylthiopentenyl-1-phosphate isomerase (HKMPPI), EC 5.3.2.5
   2-Hydroxy-3-keto-5-methylthiopentenyl-1-phosphate → 2,3-diketo-5-methylthio-1-phosphopentane  (cytosol)
   Genes: BCERE0001_RS18935 or WP_000014190.1

2. Acireductone Synthase (Homo Sapiens) (DKMPPD3)
   2,3-diketo-5-methylthio-1-phosphopentane + H2O → 1,2-Dihydroxy-5-(Methylthio)Pent-1-En-3-One + H+ + phosphate  (cytosol)
   Genes: WP_000027458.1 or BCERE0001_RS18940

3. Acireductone Dixoygenase 1 (Homo Sapiens) (DKMPPD2)
   1,2-Dihydroxy-5-(Methylthio)Pent-1-En-3-One + O2 → 2-keto-4-methylthiobutyrate + Formate + H+  (cytosol)
   Genes: BCERE0001_RS18950

4. 2-keto-4-methylthiobutyrate transamination (UNK3), EC 2.6.1.5, 2.6.1.57
   2-keto-4-methylthiobutyrate + L-glutamate → 2-Oxoglutarate + L-methionine  (cytosol)
   Genes: BCERE0001_RS18930

5. Methionine Adenosyltransferase (METAT), EC 2.5.1.6
   ATP + H2O + L-methionine → S-Adenosyl-L-methionine + phosphate + Diphosphate  (cytosol)
   Genes: BCERE0001_RS22810

6. Methyltransferase (5MTHCYST), EC 2.1.1.-
   5 Methyltetrahydropteroyltri L glutamate + S-Adenosyl-L-homocysteine + H+ ⇌ S-Adenosyl-L-methionine + Tetrahydropteroyltri L glutamate  (cytosol)
   Genes: BCERE0001_RS18755 or WP_001007595.1

7. S-Adenosyl-L-methionine DNA cytosine-5--methyltransferase (AMETDNAMT)
   S-Adenosyl-L-methionine + DNA cytosine → S-Adenosyl-L-homocysteine + DNA 5-methylcytosine + H+  (cytosol)
   Genes: BCERE0001_RS20535

8. Adenosylhomocysteinase (AHC), EC 3.3.1.1
   S-Adenosyl-L-homocysteine + H2O ⇌ Adenosine + L-homocysteine  (cytosol)
   Genes: WP_001064616.1 or WP_000844901.1 or WP_000798715.1 or BCERE0001_RS10185 or BCERE0001_RS07875 or BCERE0001_RS01560 or BCERE0001_RS13855 or WP_033674170.1 or BCERE0001_RS20100 or BCERE0001_RS14925 or BCERE0001_RS13850 or WP_000589748.1 or WP_000816787.1 or WP_000709526.1 or WP_001007245.1 or WP_000806349.1

9. O-Acetyl-L-homoserine acetate-lyase (AHSERL3), EC 2.5.1.49
   O-Acetyl-L-homoserine + Reduced thioredoxin + thiosulfate(2-) ⇌ Acetate + H+ + L-homocysteine + Sulfite + Oxidized thioredoxin  (cytosol)
   Genes: BCERE0001_RS20090 or BCERE0001_RS25815

10. cysteine synthase (Thiosulfate) (CYSS3r), EC 2.5.1.47
   O-Acetyl-L-serine + Reduced thioredoxin + thiosulfate(2-) ⇌ Acetate + L-cysteine + H+ + Sulfite + Oxidized thioredoxin  (cytosol)
   Genes: WP_001103856.1 or BCERE0001_RS08640 or BCERE0001_RS00305

11. Cysteine Desulfhydrase (CYSDS), EC 4.4.1.1
   L-cysteine + H2O → Hydrogen sulfide + Ammonium + Pyruvate  (cytosol)
   Genes: BCERE0001_RS20550 or (BCERE0001_RS23930 or WP_000122291.1 or BCERE0001_RS20095 or WP_001201911.1 or WP_001175833.1)

12. O-acetylhomoserine (thiol)-lyase (AHSERL2), EC 2.5.1.49
   O-Acetyl-L-homoserine + Hydrogen sulfide → Acetate + H+ + L-homocysteine  (cytosol)
   Genes: 526973.3.1292.peg

13. Cystathionine Beta-Synthase (CYSTS), EC 4.2.1.22
   L-homocysteine + L-serine → L-cystathionine + H2O  (cytosol)
   Genes: 526973.3.161_8.peg or 526973.3.1666_5.peg or 526973.3.3170_5.peg

14. Cystathionine G-Lyase (CYSTGL), EC 4.4.1.1
   L-cystathionine + H2O → 2-Oxobutanoate + L-cysteine + Ammonium  (cytosol)
   Genes: BCERE0001_RS20550

15. O-Acetyl-L-homoserine succinate-lyase (adding cysteine) (METB1), EC 2.5.1.48
   O-Acetyl-L-homoserine + L-cysteine → Acetate + L-cystathionine + H+  (cytosol)
   Genes: 526973.3.71.peg

16. cystathionine b-lyase (CYSTL), EC 4.4.1.8
   L-cystathionine + H2O → L-homocysteine + Ammonium + Pyruvate  (cytosol)
   Genes: 526973.3.72_18.peg

17. Methionine Synthase (METS), EC 2.1.1.13
   5-Methyltetrahydrofolate + L-homocysteine → H+ + L-methionine + 5,6,7,8-Tetrahydrofolate  (cytosol)
   Genes: 526973.3.69.peg

18. methionine g lyase (METGL), EC 4.4.1.11
   H2O + L-methionine → 2-Oxobutanoate + Methanethiol + Ammonium  (cytosol)
   Genes: WP_001046596.1

19. L-methionine methanethiol-lyase (METML)
   L-methionine ⇌ 2-Aminobut-2-enoate + Methanethiol  (cytosol)
   Genes: WP_001046596.1

20. L-methionine-S-oxide reductase, reversible (METSOXR1r), EC 1.8.4.13, 1.8.4.14
   L-Methionine Sulfoxide + Reduced thioredoxin ⇌ H2O + L-methionine + Oxidized thioredoxin  (cytosol)
   Genes: BCERE0001_RS25675 or BCERE0001_RS08690

21. 5 methyltetrahydropteroyltriglutamate homocysteine S methyltransferase (MTHPTGHM), EC 2.1.1.14
   5 Methyltetrahydropteroyltri L glutamate + L-homocysteine → L-methionine + Tetrahydropteroyltri L glutamate  (cytosol)
   Genes: 526973.3.5283_18.peg

22. 3-sulfolactate bisulfite-lyase (SLBSL)
   3-Sulfolactate ⇌ H+ + Pyruvate + Sulfite  (cytosol)
   Genes: BCERE0001_RS24850 or BCERE0001_RS03935 or BCERE0001_RS14570 or WP_033670927.1

23. 3-Mercaptopyruvate:Cyanide Sulfurtransferase (HMR_6515), EC 2.8.1.2
   3-mercaptopyruvate + Sulfite → Pyruvate + thiosulfate(2-)  (cytosol)
   Genes: WP_000815866.1 or BCERE0001_RS19240

24. O-succinylhomoserine lyase reversible (SHSL1r), EC 4.2.99.9
   L-cysteine + O-Succinyl-L-homoserine ⇌ L-cystathionine + H+ + Succinate  (cytosol)
   Genes: WP_000103875.1 or BCERE0001_RS20090

25. cysteine synthase (CYSS), EC 2.5.1.47
   O-Acetyl-L-serine + Hydrogen sulfide → Acetate + L-cysteine + H+  (cytosol)
   Genes: 526973.3.161_8.peg or 526973.3.1666_5.peg or 526973.3.3170_5.peg

26. O-succinylhomoserine lyase (H2S), irreversible (SHSL2), EC 4.2.99.9
   Hydrogen sulfide + O-Succinyl-L-homoserine → H+ + L-homocysteine + Succinate  (cytosol)
   Genes: BCERE0001_RS25815

27. S-adenosylhomocysteine nucleosidase reversible (AHCYSNS_r), EC 3.2.2.9
   S-Adenosyl-L-homocysteine + H2O ⇌ Adenine + S-Ribosyl-L-homocysteine  (cytosol)
   Genes: (BCERE0001_RS11900 or BCERE0001_RS13235 or BCERE0001_RS13240 or WP_000218301.1 or WP_000859274.1 or BCERE0001_RS20540) and (BCERE0001_RS20540 or BCERE0001_RS13235 or BCERE0001_RS11900 or BCERE0001_RS13240)

28. S-ribosylhomocysteine cleavage enzyme (RHCCE), EC 4.4.1.21
   S-Ribosyl-L-homocysteine → 4,5-dihydroxy-2,3-pentanedione + L-homocysteine  (cytosol)
   Genes: BCERE0001_RS23005 or WP_001141369.1

29. S-adenosyl-L-methionine:(S)-corytuberine N-methyltransferase (AMETNMT)
   S-Adenosyl-L-methionine + (S)-Corytuberine ⇌ S-Adenosyl-L-homocysteine + Magnoflorine  (cytosol)
   Genes: WP_000428849.1 or BCERE0001_RS05785

30. S-adenosyl-L-methionine:S-adenosyl-L-methionine 3-amino-3-carboxypropyltransferase (AMTH3A3CPT)
   3 S-Adenosyl-L-methionine ⇌ 3 5-Methylthioadenosine + 4 H+ + Nicotianamine  (cytosol)
   Genes: BCERE0001_RS00305 or BCERE0001_RS08640 or WP_001103856.1

31. homoserine O-trans-acetylase (HSERTA), EC 2.3.1.31
   Acetyl-CoA + L-homoserine ⇌ O-Acetyl-L-homoserine + CoA  (cytosol)
   Genes: 526973.3.591.peg

32. homoserine O-succinyltransferase (HSST), EC 2.3.1.46
   L-homoserine + Succinyl-CoA → CoA + O-Succinyl-L-homoserine  (cytosol)
   Genes: 526973.3.1293.peg

33. O-succinylhomoserine lyase (elimination) (SHSL4)
   H2O + O-Succinyl-L-homoserine → 2-Oxobutanoate + H+ + Ammonium + Succinate  (cytosol)
   Genes: BCERE0001_RS20090 or WP_000103875.1

34. 3-Mercaptolactate:NAD+ Oxidoreductase (MCLOR), EC 1.1.1.27
   3-Mercaptolactate + NAD+ ⇌ H+ + 3-mercaptopyruvate + NADH  (cytosol)
   Genes: WP_000715338.1 or BCERE0001_RS23380 or WP_000820657.1 or BCERE0001_RS23480 or BCERE0001_RS08970 or WP_000715321.1

35. 3-Mercaptopyruvate Sulfurtransferase (MCPST), EC 2.8.1.2
   hydrogen cyanide + 3-mercaptopyruvate → H+ + Pyruvate + thiocyanate  (cytosol)
   Genes: WP_000815866.1 or BCERE0001_RS19240

36. RE3009C
   Phosphoadenosine phosphosulfate + Reduced thioredoxin → 2 H+ + adenosine 3,5-bismonophosphate(4-) + Sulfite + Oxidized thioredoxin  (cytosol)
   Genes: BCERE0001_RS06830 and BCERE0001_RS06830

37. Serine acetyltransferase (EC 2.3.1.30) (SERATi)
   Acetyl-CoA + L-serine → O-Acetyl-L-serine + CoA  (cytosol)
   Genes: 526973.3.1982_1.peg or 526973.3.4336_4.peg or 526973.3.5240_3.peg

38. L-Serine Ammonia-Lyase Ec:4.3.1.17 (r0060)
   L-serine → Ammonium + Pyruvate  (cytosol)
   Genes: BCERE0001_RS19500 and BCERE0001_RS19505

Genes: BCERE0001_RS18755, WP_001007595.1, WP_001064616.1, WP_000844901.1, WP_000798715.1, BCERE0001_RS10185, BCERE0001_RS07875, BCERE0001_RS01560, BCERE0001_RS13855, WP_033674170.1, BCERE0001_RS20100, BCERE0001_RS14925, BCERE0001_RS13850, WP_000589748.1, WP_000816787.1, WP_000709526.1, WP_001007245.1, WP_000806349.1, BCERE0001_RS11900, BCERE0001_RS13235, BCERE0001_RS13240, WP_000218301.1, WP_000859274.1, BCERE0001_RS20540, 526973.3.1292.peg, BCERE0001_RS20090, BCERE0001_RS25815, BCERE0001_RS20535, WP_000428849.1, BCERE0001_RS05785, BCERE0001_RS00305, BCERE0001_RS08640, WP_001103856.1, BCERE0001_RS20550, BCERE0001_RS23930, WP_000122291.1, BCERE0001_RS20095, WP_001201911.1, WP_001175833.1, 526973.3.161_8.peg, 526973.3.1666_5.peg, 526973.3.3170_5.peg, 526973.3.72_18.peg, BCERE0001_RS18950, WP_000027458.1, BCERE0001_RS18940, BCERE0001_RS18935, WP_000014190.1, WP_000815866.1, BCERE0001_RS19240, 526973.3.591.peg, 526973.3.1293.peg, WP_000715338.1, BCERE0001_RS23380, WP_000820657.1, BCERE0001_RS23480, BCERE0001_RS08970, WP_000715321.1, BCERE0001_RS22810, 526973.3.71.peg, WP_001046596.1, 526973.3.69.peg, BCERE0001_RS25675, BCERE0001_RS08690, 526973.3.5283_18.peg, BCERE0001_RS06830, BCERE0001_RS23005, WP_001141369.1, 526973.3.1982_1.peg, 526973.3.4336_4.peg, 526973.3.5240_3.peg, WP_000103875.1, BCERE0001_RS24850, BCERE0001_RS03935, BCERE0001_RS14570, WP_033670927.1, BCERE0001_RS18930, BCERE0001_RS19500, BCERE0001_RS19505